EMBL GEMs Oceanobacillus caeni HM6: Glyoxylate and dicarboxylate metabolism
Organism: Oceanobacillus caeni HM6
3 reactions and 3 genes.
The model file names no subsystems; reactions are grouped by the subsystem or pathway that their identifiers have in BiGG, VMH, KEGG or MetaCyc, so a group may be only a fragment of its pathway.

1. Glycine oxidase, EC 1.4.3.19, 1.4.3.3
   Glycine + H2O + O2 -> Glyoxylate + Hydrogen peroxide + Ammonium  (cytosol)
   Genes: WP_060667654.1

2. Glyoxylate oxidase
   Glyoxylate + H2O + NAD+ -> 2 H+ + NADH + Oxalate  (cytosol)
   Genes: WP_047186619.1

3. Glyoxylate dehydrogenase, EC 1.2.3.5
   Glyoxylate + H2O + O2 -> H+ + Hydrogen peroxide + Oxalate  (cytosol)
   Genes: WP_060667812.1

Genes: WP_047186619.1, WP_060667812.1, WP_060667654.1